One subsystem of AGORA2 Staphylococcus aureus M1253, a genome-scale metabolic model of Staphylococcus aureus M1253, version 2.01: 24 reactions and 12 genes.

- 4-hydroxybenzoate + all-trans-Octaprenyl diphosphate => 3-Octaprenyl-4-hydroxybenzoate + Diphosphate in the cytosol. Hydroxybenzoate octaprenyltransferase (EC 2.5.1.39), no gene assigned.
- 3-Octaprenyl-4-hydroxybenzoate + H+ => 2-Octaprenylphenol + CO2 in the cytosol. Octaprenyl-hydroxybenzoate decarboxylase (EC 4.1.1.-), no gene assigned.
- 2-Octaprenylphenol + 2 ATP + 3 H2O + NAD+ => 2-Octaprenyl-6-hydroxyphenol + 2 ADP + 3 H+ + NADH + 2 phosphate in the cytosol. 2-Octaprenylphenol hydroxylase (anaerobic), no gene assigned.
- 2-Octaprenyl-6-hydroxyphenol + S-Adenosyl-L-methionine => 2-Octaprenyl-6-methoxyphenol + S-Adenosyl-L-homocysteine + H+ in the cytosol. 2-octaprenyl-6-hydroxyphenol methylase (EC 2.1.1.222, 2.1.1.64), no gene assigned.
- 2-Octaprenyl-6-methoxyphenol + 2 ATP + 3 H2O + NAD+ => 2-Octaprenyl-6-methoxy-1,4-benzoquinol + 2 ADP + 3 H+ + NADH + 2 phosphate in the cytosol. 2-octaprenyl-6-methoxyphenol hydroxylase (anaerobic) (EC 1.14.13.-), no gene assigned.
- 2-Octaprenyl-6-methoxy-1,4-benzoquinol + S-Adenosyl-L-methionine => 2-Octaprenyl-3-methyl-6-methoxy- 1,4-benzoquinol + S-Adenosyl-L-homocysteine + H+ in the cytosol. 2-Octaprenyl-6-methoxy-benzoquinol methylase (EC 2.1.1.201), no gene assigned.
- 2-Octaprenyl-3-methyl-6-methoxy- 1,4-benzoquinol + 2 ATP + 3 H2O + NAD+ => 2-Octaprenyl-3-methyl-5-hydroxy-6-methoxy-1,4-benzoquinol + 2 ADP + 3 H+ + NADH + 2 phosphate in the cytosol. 2-Octaprenyl-3-methyl-6-methoxy-1,4-benzoquinol hydroxylase (anaerobic) (EC 1.14.13.-), no gene assigned.
- 2-Octaprenyl-3-methyl-5-hydroxy-6-methoxy-1,4-benzoquinol + S-Adenosyl-L-methionine => S-Adenosyl-L-homocysteine + H+ + Ubiquinol-8 in the cytosol. 3-Dimethylubiquinonol 3-methyltransferase (EC 2.1.1.64), no gene assigned.
- S-Adenosyl-L-homocysteine + Menaquinol 7 + NADP+ => 2-Demethylmenaquinone 7 + S-Adenosyl-L-methionine + NADPH in the cytosol. S-adenosylmethione,2-demthylmenaquinone methyltransferase (menaquinone 7), no gene assigned.
- 2-Demethylmenaquinone 7 + CO2 + NADH + Diphosphate => 1,4-Dihydroxy-2-naphthoate + all-trans-Heptaprenyl diphosphate + NAD+ in the cytosol. 1,4-dihydroxy-2-naphthoate polyprenyltransferase (EC 2.5.1.74), no gene assigned.
- 1,4-Dihydroxy-2-naphthoate + all-trans-Octaprenyl diphosphate => 2-Demethylmenaquinone 8 + CO2 + H+ + Diphosphate in the cytosol. 1,4-dihydroxy-2-naphthoate octaprenyltransferase, encoded by 1158480.3.1872.peg.
- 2-Demethylmenaquinone 8 + S-Adenosyl-L-methionine <=> S-Adenosyl-L-homocysteine + H+ + Menaquinone 8 in the cytosol. S-adenosylmethione:2-demthylmenaquinone methyltransferase (menaquinone 8), encoded by 1158480.3.1091.peg or 1158480.3.2306.peg.
- 1,4-Dihydroxy-2-naphthoate + H+ + all-trans-Octaprenyl diphosphate => 2-Demethylmenaquinol 8 + CO2 + Diphosphate in the cytosol. 1,4-dihydroxy-2-naphthoate octaprenyltransferase (EC 2.5.1.74), no gene assigned.
- 2-Demethylmenaquinol 8 + S-Adenosyl-L-methionine => S-Adenosyl-L-homocysteine + H+ + Menaquinol 8 in the cytosol. S-adenosylmethione:2-demthylmenaquinole methyltransferase (menaquinone 8) (EC 2.1.1.163), no gene assigned.
- 2-Oxoglutarate + H+ + Isochorismate <=> 2-Succinyl-6-hydroxy-2,4-cyclohexadiene-1-carboxylate + CO2 + Pyruvate in the cytosol. 2 succinyl 6 hydroxy 2 4 cyclohexadiene 1 carboxylate synthase (EC 4.2.99.20, 2.2.1.9), no gene assigned.
- 2-Succinyl-6-hydroxy-2,4-cyclohexadiene-1-carboxylate => H2O + o-Succinylbenzoate in the cytosol. O-succinylbenzoate-CoA synthase (EC 4.2.1.-), encoded by 1158480.3.2623.peg.
- ATP + CoA + o-Succinylbenzoate => AMP + Diphosphate + O-Succinylbenzoyl-CoA in the cytosol. o-succinylbenzoate-CoA ligase (EC 6.2.1.26), encoded by 1158480.3.2624.peg.
- H+ + O-Succinylbenzoyl-CoA => 1,4-Dihydroxy-2-naphthoyl-CoA + H2O in the cytosol. 1,4-dihydroxy-2-naphthoyl-CoA synthase, encoded by U7E_RS13465.
- 1,4-Dihydroxy-2-naphthoyl-CoA + H2O => CoA + 1,4-Dihydroxy-2-naphthoate + H+ in the cytosol. 1,4-dihydroxy-2-naphthoyl-CoA hydrolase, encoded by 1158480.3.1714.peg.
- O-Succinylbenzoyl-CoA => CoA + 1,4-Dihydroxy-2-naphthoate in the cytosol. naphthoate synthase (EC 4.1.3.36), encoded by 1158480.3.1876.peg.
- 4-hydroxybenzoate + Pyruvate <=> chorismate in the cytosol. 4-hydroxybenzoate:pyruvate ligase, reversible, no gene assigned.
- chorismate <=> Isochorismate in the cytosol. isochorismate synthase (EC 5.4.99.6), encoded by 1158480.3.1873.peg.
- 2-Oxoglutarate + H+ + Isochorismate => 2-Succinyl-5-enolpyruvyl-6-hydroxy-3-cyclohexene-1-carboxylate + CO2 in the cytosol. 2-succinyl-5-enolpyruvyl-6-hydroxy-3-cyclohexene-1-carboxylic-acid synthase (EC 2.2.1.9), encoded by 1158480.3.1874.peg.
- 2-Succinyl-5-enolpyruvyl-6-hydroxy-3-cyclohexene-1-carboxylate => 2-Succinyl-6-hydroxy-2,4-cyclohexadiene-1-carboxylate + Pyruvate in the cytosol. 2-succinyl-6-hydroxy-2,4-cyclohexadiene-1-carboxylate synthase (EC 4.2.99.20), encoded by 1158480.3.1875.peg or 1158480.3.2170.peg.

Genes: 1158480.3.1091.peg, 1158480.3.2306.peg, 1158480.3.1872.peg, U7E_RS13465, 1158480.3.1873.peg, 1158480.3.1714.peg, 1158480.3.1876.peg, 1158480.3.1874.peg, 1158480.3.1875.peg, 1158480.3.2170.peg, 1158480.3.2624.peg, 1158480.3.2623.peg

Subsystem: Ubiquinone and other terpenoid-quinone biosynthesis